Metabolic pathways - Lolium rigidum (rigid ryegrass) (part 10 of 11)
KEGG pathway lrd01100
Organism: Lolium rigidum (rigid ryegrass) (Eukaryotes > Plants > Monocots > Grass family)
The steps and any description are KEGG's general ones. This genome's genes are matched to them by orthology.

[Further reactions]
4-Aminobutyraldehyde <=> 4-Aminobutanoate. 4-Aminobutyraldehyde + NAD+ + H2O <=> 4-Aminobutanoate + NADH + H+ (R02549, EC 1.2.1.3). Catalysed by aldehyde dehydrogenase (NAD+): 124651603, 124652385, 124676766, 124676847, 124685338, 124687486, 124687521, 124688244, 124692476, 124707393; aldehyde dehydrogenase family 7 member A1: 124652846, 124657737.
N-Methylputrescine <=> 1-Methylpyrrolinium. N-Methylputrescine + Oxygen + H+ <=> 1-Methylpyrrolinium + Hydrogen peroxide + Ammonia (R04027, EC 1.4.3.21). Catalysed by primary-amine oxidase: 124652198, 124672575, 124672729, 124673834, 124674757, 124675541, 124676862, 124677054, 124678829, 124678830, 124678968, 124692745.
Spermidine <=> 1,3-Diaminopropane + 4-Aminobutyraldehyde. Spermidine + Oxygen + H2O <=> 1,3-Diaminopropane + 4-Aminobutyraldehyde + Hydrogen peroxide (R01914, EC 1.5.3.14). Catalysed by polyamine oxidase: 124672896, 124673470, 124675671, 124696202, 124701641, 124701672.
3,4-Dihydroxymandelaldehyde <=> 3,4-Dihydroxyphenylethyleneglycol. 3,4-Dihydroxyphenylethyleneglycol + NAD+ <=> 3,4-Dihydroxymandelaldehyde + NADH + H+ (R04880, EC 1.1.1.1). Catalysed by alcohol dehydrogenase: 124660513, 124661031, 124687589; S-(hydroxymethyl)glutathione dehydrogenase / alcohol dehydrogenase: 124672806, 124673896, 124693431, 124693557, 124696260, 124696369, 124696372; alcohol dehydrogenase class-P: 124669764, 124670532, 124670622, 124688641, 124698178, 124703164, 124703165, 124703166, 124703526, 124703568, 124703570, 124703571.
L-Glutamate 5-semialdehyde <=> L-Glutamate. L-Glutamate 5-semialdehyde + NAD+ + H2O <=> L-Glutamate + NADH + H+ (R00245, EC 1.2.1.88). Catalysed by 1-pyrroline-5-carboxylate dehydrogenase: 124707233.
3'-Phosphoadenylyl sulfate <=> Adenylyl sulfate. 3'-Phosphoadenylyl sulfate + H2O <=> Adenylyl sulfate + Orthophosphate (R00508, EC 3.1.3.7). Catalysed by 3'(2'), 5'-bisphosphate nucleotidase: 124674649, 124688824.
UDP-L-arabinose <=> UDP-L-arabinofuranose (R09009, EC 5.4.99.30). Catalysed by reversibly glycosylated polypeptide / UDP-arabinopyranose mutase: 124666376, 124666421, 124676078, 124702651.
Arabinan <=> L-Arabinose. Arabinan + H2O <=> Arabinan + L-Arabinose (R01762, EC 3.2.1.55). Catalysed by alpha-L-arabinofuranosidase: 124652105, 124699250.
UDP-D-galacturonate <=> Pectin. n UDP-D-galacturonate <=> n UDP + Pectin (R05191, EC 2.4.1.43). Catalysed by alpha-1,4-galacturonosyltransferase: 124652021, 124653136, 124653545, 124654298, 124654885, 124665418, 124676423, 124682048, 124688409, 124690566, 124702657.
Lactose <=> alpha-D-Glucose + D-Galactose. Lactose + H2O <=> alpha-D-Glucose + D-Galactose (R01678, EC 3.2.1.23). Catalysed by beta-galactosidase: 124668067; beta-galactosidase: 124707230.
UDP-alpha-D-galactose <=> alpha-D-Galactosyl-(1->3)-1D-myo-inositol. UDP-alpha-D-galactose + myo-Inositol <=> UDP + alpha-D-Galactosyl-(1->3)-1D-myo-inositol (R01192, EC 2.4.1.123). Catalysed by inositol 3-alpha-galactosyltransferase: 124664183.
Raffinose <=> Sucrose. Raffinose + H2O <=> D-Galactose + Sucrose (R01103, EC 3.2.1.22). Catalysed by alpha-galactosidase: 124672501, 124672989, 124674140, 124705701, 124705711, 124705714.
Raffinose <=> Melibiose. Raffinose + H2O <=> Melibiose + D-Fructose (R02410, EC 3.2.1.26). Catalysed by beta-fructofuranosidase: 124692328, 124697364.
Melibiose <=> D-Glucose. Melibiose + H2O <=> D-Galactose + D-Glucose (R01101, EC 3.2.1.22). Catalysed by alpha-galactosidase: 124672501, 124672989, 124674140, 124705701, 124705711, 124705714.
Stachyose <=> D-Gal alpha 1->6D-Gal alpha 1->6D-Glucose. Stachyose + H2O <=> D-Gal alpha 1->6D-Gal alpha 1->6D-Glucose + D-Fructose (R03635, EC 3.2.1.26). Catalysed by beta-fructofuranosidase: 124692328, 124697364.
D-Gal alpha 1->6D-Gal alpha 1->6D-Glucose <=> D-Galactose. D-Gal alpha 1->6D-Gal alpha 1->6D-Glucose + H2O <=> D-Galactose + Melibiose (R05549, EC 3.2.1.22). Catalysed by alpha-galactosidase: 124672501, 124672989, 124674140, 124705701, 124705711, 124705714.
Raffinose <=> Stachyose. Stachyose + H2O <=> Raffinose + D-Galactose (R03634, EC 3.2.1.22). Catalysed by alpha-galactosidase: 124672501, 124672989, 124674140, 124705701, 124705711, 124705714.
sn-Glycerol 3-phosphate <=> Glycerol. sn-Glycerol 3-phosphate + H2O <=> Glycerol + Orthophosphate (R00841, EC 3.1.3.21). Catalysed by (DL)-glycerol-3-phosphatase: 124682825, 124682826, 124682827.
sn-Glycerol 3-phosphate <=> Glycerone phosphate. sn-Glycerol 3-phosphate + NAD+ <=> Glycerone phosphate + NADH + H+ (R00842, EC 1.1.1.8). Catalysed by glycerol-3-phosphate dehydrogenase (NAD+): 124661213, 124661766, 124662395, 124685097.
sn-Glycerol 3-phosphate <=> Glycerol. ATP + Glycerol <=> ADP + sn-Glycerol 3-phosphate (R00847, EC 2.7.1.30). Catalysed by glycerol kinase: 124673985.
2-Acetyl-1-alkyl-sn-glycero-3-phosphocholine <=> 1-Organyl-2-lyso-sn-glycero-3-phosphocholine. Acetyl-CoA + 1-Organyl-2-lyso-sn-glycero-3-phosphocholine <=> CoA + 2-Acetyl-1-alkyl-sn-glycero-3-phosphocholine (R03437, EC 2.3.1.67). Catalysed by lysophospholipid acyltransferase: 124692421, 124693043.
1-Organyl-2-lyso-sn-glycero-3-phosphocholine <=> 1-Radyl-2-acyl-sn-glycero-3-phosphocholine. 1-Radyl-2-acyl-sn-glycero-3-phosphocholine + H2O <=> 1-Organyl-2-lyso-sn-glycero-3-phosphocholine + Carboxylate (R07387, EC 3.1.1.4). Catalysed by TAG lipase / steryl ester hydrolase / phospholipase A2 / LPA acyltransferase: 124660607.
1,2-Diacyl-sn-glycerol <=> Phosphatidate. ATP + 1,2-Diacyl-sn-glycerol <=> ADP + Phosphatidate (R02240, EC 2.7.1.107). Catalysed by diacylglycerol kinase (ATP): 124652134, 124652310, 124654502, 124655328, 124675005, 124682824, 124686130, 124688586, 124688604, 124693318, 124693640, 124698609, 124698621.
1,2-Diacyl-3-beta-D-galactosyl-sn-glycerol <=> 1,2-Diacyl-sn-glycerol. UDP-alpha-D-galactose + 1,2-Diacyl-sn-glycerol <=> UDP + 1,2-Diacyl-3-beta-D-galactosyl-sn-glycerol (R02691, EC 2.4.1.46). Catalysed by 1,2-diacylglycerol 3-beta-galactosyltransferase: 124652455, 124678127, 124678568, 124689013, 124693403.
1,2-Diacyl-sn-glycerol <=> Triacylglycerol. Phospholipid + 1,2-Diacyl-sn-glycerol <=> Lysophospholipid + Triacylglycerol (R05333, EC 2.3.1.158). Catalysed by phospholipid:diacylglycerol acyltransferase: 124658202.
1,2-Diacyl-3-beta-D-galactosyl-sn-glycerol <=> Digalactosyl-diacylglycerol. 1,2-Diacyl-3-beta-D-galactosyl-sn-glycerol + UDP-alpha-D-galactose <=> Digalactosyl-diacylglycerol + UDP (R04469, EC 2.4.1.241). Catalysed by digalactosyldiacylglycerol synthase: 124672103, 124675686, 124696885, 124701814, 124702035, 124703335, 124703339.
1,2-Diacyl-3-beta-D-galactosyl-sn-glycerol <=> 1,2-Diacyl-3-O-[beta-D-galactosyl-(1->6)-beta-D-galactosyl]-sn-glycerol. 2 1,2-Diacyl-3-beta-D-galactosyl-sn-glycerol <=> 1,2-Diacyl-3-O-[beta-D-galactosyl-(1->6)-beta-D-galactosyl]-sn-glycerol + 1,2-Diacyl-sn-glycerol (R04472, EC 2.4.1.184). Catalysed by galactolipid galactosyltransferase: 124703129.
delta-Carotene <=> epsilon-Carotene (R07840, EC 5.5.1.18). Catalysed by lycopene epsilon-cyclase: 124659009.
Pelargonidin <=> Pelargonidin 3-O-glucoside + UDP. Pelargonidin + UDP-glucose <=> Pelargonidin 3-O-glucoside + UDP (R06534, EC 2.4.1.115). Catalysed by anthocyanidin 3-O-glucosyltransferase: 124706516.
Lactosylceramide <=> Globotriaosylceramide. H2O + Globotriaosylceramide <=> D-Galactose + Lactosylceramide (R05961, EC 3.2.1.22). Catalysed by alpha-galactosidase: 124672501, 124672989, 124674140, 124705701, 124705711, 124705714.
Globotriaosylceramide <=> Globoside. H2O + Globoside <=> N-Acetyl-D-galactosamine + Globotriaosylceramide (R05963, EC 3.2.1.52). Catalysed by hexosaminidase: 124670264, 124706939.
GM2 <=> GM1. GM1 + H2O <=> GM2 + D-Galactose (R06010, EC 3.2.1.23). Catalysed by beta-galactosidase: 124707230.
GM3 <=> GM2. GM2 + H2O <=> GM3 + N-Acetyl-D-galactosamine (R06004, EC 3.2.1.52). Catalysed by hexosaminidase: 124670264, 124706939.
Pectate <=> D-Galacturonate. Pectate + H2O <=> D-Galacturonate + Pectate (R01982, EC 3.2.1.15, 3.2.1.67). Catalysed by polygalacturonase: 124647456, 124664034, 124695243, 124697550, 124700301, 124700955, 124706393; galacturan 1,4-alpha-galacturonidase: 124683924, 124683928.
Pectate <=> 4-(4-Deoxy-alpha-D-gluc-4-enuronosyl)-D-galacturonate. Pectate <=> 4-(4-Deoxy-alpha-D-gluc-4-enuronosyl)-D-galacturonate + Pectate (R02361, EC 4.2.2.2). Catalysed by pectate lyase: 124663041, 124671463, 124675075, 124683757.
Choline phosphate <=> Choline. Choline phosphate + H2O <=> Choline + Orthophosphate (R06871, EC 3.1.3.75). Catalysed by phosphoethanolamine/phosphocholine phosphatase: 124666241, 124666536.
Phosphatidylethanolamine <=> Phosphatidate. Phosphatidylethanolamine + H2O <=> Ethanolamine + Phosphatidate (R02051, EC 3.1.4.4). Catalysed by phospholipase D1/2: 124656913, 124656914, 124657035, 124666233, 124686313, 124689590; phospholipase D3/4: 124684334.
Phosphatidylethanolamine <=> Phosphatidylserine. Phosphatidylethanolamine + L-Serine <=> Phosphatidylserine + Ethanolamine (R07376, EC 2.7.8.29). Catalysed by phosphatidylserine synthase 2: 124682012.
CDP-diacylglycerol <=> Phosphatidylglycerophosphate. CDP-diacylglycerol + sn-Glycerol 3-phosphate <=> CMP + Phosphatidylglycerophosphate (R01801, EC 2.7.8.5). Catalysed by CDP-diacylglycerol---glycerol-3-phosphate 3-phosphatidyltransferase: 124702143.
Phosphatidylglycerophosphate <=> Phosphatidylglycerol. Phosphatidylglycerophosphate + H2O <=> Phosphatidylglycerol + Orthophosphate (R02029, EC 3.1.3.27). Catalysed by phosphatidylglycerophosphatase: 124666194, 124680835.
CDP-diacylglycerol + Phosphatidylglycerol <=> Cardiolipin. Phosphatidylglycerol + CDP-diacylglycerol <=> Cardiolipin + CMP (R02030, EC 2.7.8.41). Catalysed by cardiolipin synthase (CMP-forming): 124668390.
D-Glucose 6-phosphate <=> D-Glucose. ATP + D-Glucose <=> ADP + D-Glucose 6-phosphate (R00299, EC 2.7.1.1). Catalysed by hexokinase: 124648059, 124648989, 124649061, 124654399, 124658906, 124659293, 124665661, 124673289, 124682621, 124706838.
Lactosylceramide <=> Glucosylceramide. Lactosylceramide + H2O <=> Glucosylceramide + D-Galactose (R03355, EC 3.2.1.23). Catalysed by beta-galactosidase: 124668067; beta-galactosidase: 124707230.
Lactosylceramide sulfate <=> Gangliotriaosylceramide-II3 sulfate. Gangliotriaosylceramide-II3 sulfate + H2O <=> Lactosylceramide sulfate + N-Acetyl-D-galactosamine (R12963, EC 3.2.1.52). Catalysed by hexosaminidase: 124670264, 124706939.
Glutathione <=> Cys-Gly. Glutathione + H2O <=> Cys-Gly + L-Glutamate (R00494, EC 3.4.19.13). Catalysed by gamma-glutamyltranspeptidase / glutathione hydrolase / leukotriene-C4 hydrolase: 124664144, 124668460, 124671915, 124674771.
Cys-Gly <=> Glycine + L-Cysteine. Cys-Gly + H2O <=> L-Cysteine + Glycine (R00899, EC 3.4.11.2). Catalysed by aminopeptidase N: 124662480.
Glutathione <=> (5-L-Glutamyl)-L-amino acid. Glutathione + L-Amino acid <=> Cys-Gly + (5-L-Glutamyl)-L-amino acid (R01262, EC 2.3.2.2). Catalysed by gamma-glutamyltranspeptidase / glutathione hydrolase / leukotriene-C4 hydrolase: 124664144, 124668460, 124671915, 124674771.
(5-L-Glutamyl)-L-amino acid <=> 5-Oxoproline. (5-L-Glutamyl)-L-amino acid <=> 5-Oxoproline + L-Amino acid (R03749, EC 4.3.2.9). Catalysed by gamma-glutamylcyclotransferase, plant: 124674619.
Glutathione <=> R-S-Glutathione. RX + Glutathione <=> Halide + R-S-Glutathione (R03522, EC 2.5.1.18). Catalysed by glutathione S-transferase: 124646442, 124646632, 124646633, 124646728, 124647443, 124647671, 124647672, 124647673, 124649205, 124649211, 124649666, 124649986, 124650453, 124654968, 124655220, 124655334, 124655437, 124655456, 124655493, 124658895, 124658996, 124659239, 124660116, 124660117, 124660909, 124661131, 124661878, 124661879, 124661880, 124661992, 124662330, 124662334, 124662335, 124662337, 124662339, 124662340, 124662364, 124662367, 124662473, 124663046, 124664036, 124664185, 124664189, 124664543, 124664549, 124665265, 124665344, 124665365, 124665456, 124665458, 124665459, 124665505, 124665588, 124665589, 124665636, 124666152, 124666435, 124666460, 124666499, 124666505, 124666772, 124666846, 124666878, 124666889, 124667199, 124667200, 124667203, 124667204, 124667205, 124667439, 124667441, 124667568, 124667569, 124667573, 124667645, 124667668, 124667677, 124667732, 124667786, 124667907, 124667953, 124667988, 124668028, 124668074, 124668127, 124668149, 124668278, 124668321, 124668400, 124668515, 124668516, 124668582, 124669361, 124670404, 124670414, 124670581, 124670582, 124670895, 124670900, 124671156, 124672915, 124673170, 124673817, 124673818, 124674125, 124674126, 124674127, 124674128, 124674211, 124674229, 124675173, 124675631, 124675795, 124675796, 124677086, 124677499, 124677551, 124677591, 124677784, 124677909, 124678638, 124678975, 124680263, 124680264, 124681252, 124694540, 124694562, 124694715, 124695695, 124696510, 124697112, 124697970, 124697973, 124698184, 124698430, 124699125, 124699126, 124700226, 124700749, 124700750, 124700769, 124701333, 124701334, 124701350, 124701351, 124701426, 124701477, 124702136, 124702284, 124702287, 124702378, 124702503, 124702504, 124702660, 124702662, 124704055, 124705623, 124705684, 124705896, 124706030, 124706036, 124706038, 124706076, 124706263, 124706550, 124707051, 124707052, 124707124, 124707481, 124708174, 124708318, 124708319, 124708674, 124708802, 124708882, 124708901; glutathione dehydrogenase/transferase: 124647344, 124685391, 124685427, 124708242.
R-S-Glutathione <=> R-S-Cysteinylglycine. R-S-Glutathione + H2O <=> R-S-Cysteinylglycine + L-Glutamate (R03916, EC 2.3.2.2). Catalysed by gamma-glutamyltranspeptidase / glutathione hydrolase / leukotriene-C4 hydrolase: 124664144, 124668460, 124671915, 124674771.
R-S-Cysteinylglycine <=> S-Substituted L-cysteine. R-S-Cysteinylglycine + H2O <=> S-Substituted L-cysteine + Glycine (R04951, EC 3.4.11.2). Catalysed by aminopeptidase N: 124662480.
Glutathione disulfide <=> Glutathione. Hydrogen peroxide + 2 Glutathione <=> Glutathione disulfide + 2 H2O (R00274, EC 1.11.1.9). Catalysed by glutathione peroxidase: 124669223, 124674418, 124685170.
Glutathione disulfide <=> Glutathione. 2 Glutathione + ROOH <=> Glutathione disulfide + H2O + ROH (R12578, EC 1.11.1.27). Catalysed by peroxiredoxin 6: 124669261.
Dolichyl diphosphate <=> Dolichyl phosphate. Dolichyl diphosphate + H2O <=> Dolichyl phosphate + Orthophosphate (R01004, EC 3.6.1.43). Catalysed by dolichyldiphosphatase: 124697984, 124702162.
Peptide <=> L-Proline. Peptide + H2O <=> L-Proline + Peptide (R00135, EC 3.4.11.5). Catalysed by proline iminopeptidase: 124649884.
Pyridoxal <=> Pyridoxal phosphate. Pyridoxal phosphate + H2O <=> Pyridoxal + Orthophosphate (R00173, EC 3.1.3.74). Catalysed by pyridoxal phosphate phosphatase PHOSPHO2: 124666711, 124666739, 124686883.
P1,P3-Bis(5'-adenosyl) triphosphate <=> ADP. P1,P3-Bis(5'-adenosyl) triphosphate + H2O <=> ADP + AMP (R00187, EC 3.6.1.29). Catalysed by bis(5'-adenosyl)-triphosphatase: 124653715, 124654400, 124654587, 124703269.
L-Asparagine <=> L-Aspartate. L-Asparagine + H2O <=> L-Aspartate + Ammonia (R00485, EC 3.5.1.1). Catalysed by L-asparaginase / beta-aspartyl-peptidase: 124677470, 124678520, 124685963, 124689730.
Formamide <=> Ammonia. Formamide + H2O <=> Formate + Ammonia (R00524, EC 3.5.1.49). Catalysed by formamidase: 124665927.
L-Asparagine <=> L-Aspartate. ATP + L-Aspartate + L-Glutamine + H2O <=> AMP + Diphosphate + L-Asparagine + L-Glutamate (R00578, EC 6.3.5.4). Catalysed by asparagine synthase (glutamine-hydrolysing): 124651914, 124652606, 124652782, 124653523, 124697991, 124697992, 124698163, 124698164.
ITP <=> IDP. ITP + H2O <=> IDP + Orthophosphate (R00719, EC 3.6.1.5). Catalysed by apyrase: 124682549, 124702510; apyrase: 124647286, 124649011, 124649809, 124672972, 124673422, 124674141, 124675726, 124681545, 124702375.
IDP <=> IMP. IDP + H2O <=> IMP + Orthophosphate (R00961, EC 3.6.1.5). Catalysed by apyrase: 124682549, 124702510; apyrase: 124647286, 124649011, 124649809, 124672972, 124673422, 124674141, 124675726, 124681545, 124702375.
ITP <=> IMP. ITP + H2O <=> IMP + Diphosphate (R00720, EC 3.6.1.66). Catalysed by XTP/dITP diphosphohydrolase: 124650638.
ITP <=> IDP. ATP + IDP <=> ADP + ITP (R00722, EC 2.7.4.6). Catalysed by nucleoside-diphosphate kinase: 124648080, 124652387, 124654352, 124670324, 124708896.
Ethanol <=> Acetaldehyde. Ethanol + NADP+ <=> Acetaldehyde + NADPH + H+ (R00746, EC 1.1.1.2). Catalysed by alcohol dehydrogenase (NADP+): 124650478, 124659141, 124659142, 124660753, 124662373, 124665343, 124665681, 124707591, 124707592, 124707593, 124707594, 124707595, 124708481, 124708496.
Ethanol <=> Acetaldehyde. Ethanol + NAD+ <=> Acetaldehyde + NADH + H+ (R00754, EC 1.1.1.1). Catalysed by alcohol dehydrogenase: 124660513, 124661031, 124687589; S-(hydroxymethyl)glutathione dehydrogenase / alcohol dehydrogenase: 124672806, 124673896, 124693431, 124693557, 124696260, 124696369, 124696372; alcohol dehydrogenase class-P: 124669764, 124670532, 124670622, 124688641, 124698178, 124703164, 124703165, 124703166, 124703526, 124703568, 124703570, 124703571.
2-(alpha-Hydroxyethyl)thiamine diphosphate <=> Acetaldehyde. Acetaldehyde + Thiamin diphosphate <=> 2-(alpha-Hydroxyethyl)thiamine diphosphate (R00755, EC 4.1.1.1). Catalysed by pyruvate decarboxylase: 124695351, 124695460, 124702173.
Sucrose 6'-phosphate <=> UDP-glucose. UDP-glucose + D-Fructose 6-phosphate <=> UDP + Sucrose 6'-phosphate (R00766, EC 2.4.1.14). Catalysed by sucrose-phosphate synthase: 124686073, 124703602.
Dolichyl phosphate D-mannose <=> GDP-mannose + Dolichyl phosphate. GDP-mannose + Dolichyl phosphate <=> GDP + Dolichyl phosphate D-mannose (R01009, EC 2.4.1.83). Catalysed by dolichol-phosphate mannosyltransferase: 124681495; dolichol phosphate-mannose biosynthesis regulatory protein: 124699801; dolichol-phosphate mannosyltransferase subunit 3: 124655018.
ADP-ribose <=> D-Ribose 5-phosphate. ADP-ribose + H2O <=> AMP + D-Ribose 5-phosphate (R01054, EC 3.6.1.13, 3.6.1.53). Catalysed by manganese-dependent ADP-ribose/CDP-alcohol diphosphatase: 124652517, 124672775, 124680375; ADP-ribose/FAD diphosphatase: 124654883, 124655677.
L-Asparagine <=> 3-Cyano-L-alanine. L-Asparagine <=> 3-Cyano-L-alanine + H2O (R01267, EC 3.5.5.4, 4.2.1.65). Catalysed by beta-cyano-L-alanine hydratase/nitrilase: 124692523, 124692524.
Nicotinamide-beta-riboside <=> Nicotinamide. Nicotinamide-beta-riboside + H2O <=> Nicotinamide + D-Ribose (R01273, EC 3.2.2.3). Catalysed by uridine nucleosidase: 124654591, 124660630, 124664262, 124665717.
2-Oxosuccinamate <=> Oxaloacetate. 2-Oxosuccinamate + H2O <=> Oxaloacetate + Ammonia (R00348, EC 3.5.1.3). Catalysed by omega-amidase: 124670100, 124701580.
Acyl-[acyl-carrier protein] <=> trans-2,3-Dehydroacyl-[acyl-carrier protein]. Acyl-[acyl-carrier protein] + NADP+ <=> trans-2,3-Dehydroacyl-[acyl-carrier protein] + NADPH + H+ (R01404, EC 1.3.1.10, 1.3.1.-). Catalysed by enoyl-[acyl-carrier protein] reductase I: 124683843; mitochondrial enoyl-[acyl-carrier protein] reductase / trans-2-enoyl-CoA reductase: 124653129, 124653287, 124656488, 124657595.
1,4-beta-D-Xylan <=> D-Xylose. D-Xylose + 1,4-beta-D-Xylan <=> 1,4-beta-D-Xylan + H2O (R01433, EC 3.2.1.37). Catalysed by xylan 1,4-beta-xylosidase: 124674857, 124678918.
Deoxycytidine <=> dCMP. dCMP + H2O <=> Deoxycytidine + Orthophosphate (R01664, EC 3.1.3.5, 3.1.3.89). Catalysed by 5'/3'-nucleotidase: 124665406, 124677566; 5'-deoxynucleotidase: 124665503, 124674340, 124687987, 124691843.
Butanoic acid <=> Butanoyl-CoA. ATP + Butanoic acid + CoA <=> AMP + Diphosphate + Butanoyl-CoA (R01176, EC 6.2.1.2). Catalysed by acetate/butyrate---CoA ligase: 124702210, 124702211, 124702227, 124702228.
Pyridoxal <=> Pyridoxine. Pyridoxine + NADP+ <=> Pyridoxal + NADPH + H+ (R01708, EC 1.1.1.65). Catalysed by pyridoxine 4-dehydrogenase: 124705988.
(R)-S-Lactoylglutathione <=> (R)-Lactate. (R)-S-Lactoylglutathione + H2O <=> Glutathione + (R)-Lactate (R01736, EC 3.1.2.6). Catalysed by hydroxyacylglutathione hydrolase: 124653280, 124680554, 124702323, 124702385.
ADP-ribose <=> alpha-D-Ribose 1-phosphate. ADP-ribose + H2O <=> alpha-D-Ribose 1-phosphate + AMP (R01885, EC 3.6.1.21). Catalysed by ADP-sugar diphosphatase: 124668302.
D-Glucosamine <=> D-Glucosamine 6-phosphate. ATP + D-Glucosamine <=> ADP + D-Glucosamine 6-phosphate (R01961, EC 2.7.1.1). Catalysed by hexokinase: 124648059, 124648989, 124649061, 124654399, 124658906, 124659293, 124665661, 124673289, 124682621, 124706838.
Imidazole-4-acetaldehyde <=> Imidazole-4-acetate. Imidazole-4-acetaldehyde + NAD+ + H2O <=> Imidazole-4-acetate + NADH + H+ (R04065, EC 1.2.1.3). Catalysed by aldehyde dehydrogenase (NAD+): 124651603, 124652385, 124676766, 124676847, 124685338, 124687486, 124687521, 124688244, 124692476, 124707393; aldehyde dehydrogenase family 7 member A1: 124652846, 124657737.
5alpha-Pregnane-3,20-dione <=> Progesterone. 5alpha-Pregnane-3,20-dione + NADP+ <=> Progesterone + NADPH + H+ (R02208, EC 1.3.1.22). Catalysed by 3-oxo-5-alpha-steroid 4-dehydrogenase 3 / polyprenol reductase: 124676635.
Arachidonate <=> Phosphatidylcholine. Phosphatidylcholine + H2O <=> 1-Acyl-sn-glycero-3-phosphocholine + Arachidonate (R01317, EC 3.1.1.4). Catalysed by TAG lipase / steryl ester hydrolase / phospholipase A2 / LPA acyltransferase: 124660607.
Nicotinamide-beta-riboside <=> Nicotinamide D-ribonucleotide. Nicotinamide D-ribonucleotide + H2O <=> Nicotinamide-beta-riboside + Orthophosphate (R02323, EC 3.1.3.5, 3.1.3.-). Catalysed by 5'/3'-nucleotidase: 124665406, 124677566; pyrimidine and pyridine-specific 5'-nucleotidase: 124681527.
Nicotinamide D-ribonucleotide <=> NAD+. NAD+ + H2O <=> AMP + Nicotinamide D-ribonucleotide (R00103, EC 3.6.1.22, 3.6.1.9). Catalysed by ectonucleotide pyrophosphatase/phosphodiesterase family member 1/3: 124664908, 124670070, 124670147, 124678945; NAD+ diphosphatase: 124669169.
Nicotinamide D-ribonucleotide <=> NAD+. ATP + Nicotinamide D-ribonucleotide <=> Diphosphate + NAD+ (R00137, EC 2.7.7.1, 2.7.7.18). Catalysed by nicotinamide mononucleotide adenylyltransferase: 124685799, 124688956, 124693434.
Deoxycytidine <=> Deoxyuridine. Deoxycytidine + H2O <=> Deoxyuridine + Ammonia (R02485, EC 3.5.4.5). Catalysed by cytidine deaminase: 124663801, 124666926.
Deoxyuridine <=> dUMP. ATP + Deoxyuridine <=> ADP + dUMP (R02099, EC 2.7.1.21). Catalysed by thymidine kinase: 124698677, 124703436.
Deoxyuridine <=> dUMP. dUMP + H2O <=> Deoxyuridine + Orthophosphate (R02102, EC 3.1.3.5, 3.1.3.89). Catalysed by 5'/3'-nucleotidase: 124665406, 124677566; 5'-deoxynucleotidase: 124665503, 124674340, 124687987, 124691843.
Cinnamaldehyde <=> Cinnamoyl-CoA. Cinnamaldehyde + CoA + NADP+ <=> Cinnamoyl-CoA + NADPH + H+ (R02506, EC 1.2.1.44). Catalysed by cinnamoyl-CoA reductase: 124652367, 124653489, 124653532, 124655021, 124682057, 124682152, 124688790, 124688791, 124688793, 124688794, 124688942, 124688943, 124688944, 124688945, 124688947, 124688948, 124690935, 124691043, 124691044, 124691805, 124691848, 124697826, 124706337.
Cinnamoyl-CoA <=> trans-Cinnamate. ATP + trans-Cinnamate + CoA <=> AMP + Diphosphate + Cinnamoyl-CoA (R02255, EC 6.2.1.12). Catalysed by 4-coumarate--CoA ligase: 124649523, 124649774, 124661624, 124665222, 124670925, 124678317, 124680574, 124682462, 124683015, 124684315, 124691823, 124691837, 124692921, 124696562, 124696795, 124699483, 124699802, 124701247, 124701463.
(R)-S-Lactoylglutathione <=> Methylglyoxal. (R)-S-Lactoylglutathione <=> Glutathione + Methylglyoxal (R02530, EC 4.4.1.5). Catalysed by lactoylglutathione lyase: 124649332, 124673125, 124678199, 124679105, 124688892, 124688940, 124692114, 124692142.
Prostaglandin F2alpha <=> Prostaglandin E2. Prostaglandin F2alpha + NADP+ <=> Prostaglandin E2 + NADPH + H+ (R02581, EC 1.1.1.184, 1.1.1.189). Catalysed by carbonyl reductase 1: 124666207, 124667751, 124675222, 124678529, 124687735.
Prostaglandin E2 <=> Prostaglandin H2. Prostaglandin H2 <=> Prostaglandin E2 (R02265, EC 5.3.99.3). Catalysed by microsomal prostaglandin-E synthase 2: 124674866.
3-Oxoacyl-[acyl-carrier protein] <=> (3R)-3-Hydroxyacyl-[acyl-carrier protein]. (3R)-3-Hydroxyacyl-[acyl-carrier protein] + NADP+ <=> 3-Oxoacyl-[acyl-carrier protein] + NADPH + H+ (R02767, EC 1.1.1.100). Catalysed by 3-oxoacyl-[acyl-carrier protein] reductase: 124659107, 124672023, 124690324.
UDPMurNAc(oyl-L-Ala-D-gamma-Glu-L-Lys-D-Ala-D-Ala) <=> MurAc(oyl-L-Ala-D-gamma-Glu-L-Lys-D-Ala-D-Ala)-diphospho-undecaprenol. UDPMurNAc(oyl-L-Ala-D-gamma-Glu-L-Lys-D-Ala-D-Ala) + di-trans,poly-cis-Undecaprenyl phosphate <=> UMP + MurAc(oyl-L-Ala-D-gamma-Glu-L-Lys-D-Ala-D-Ala)-diphospho-undecaprenol (R05629, EC 2.7.8.13). Catalysed by phospho-N-acetylmuramoyl-pentapeptide-transferase: 124664182.
MurAc(oyl-L-Ala-D-gamma-Glu-L-Lys-D-Ala-D-Ala)-diphospho-undecaprenol <=> Undecaprenyl-diphospho-N-acetylmuramoyl-(N-acetylglucosamine)-L-alanyl-gamma-D-glutamyl-L-lysyl-D-alanyl-D-alanine. MurAc(oyl-L-Ala-D-gamma-Glu-L-Lys-D-Ala-D-Ala)-diphospho-undecaprenol + UDP-N-acetyl-alpha-D-glucosamine <=> Undecaprenyl-diphospho-N-acetylmuramoyl-(N-acetylglucosamine)-L-alanyl-gamma-D-glutamyl-L-lysyl-D-alanyl-D-alanine + UDP (R05662, EC 2.4.1.227). Catalysed by UDP-N-acetylglucosamine--N-acetylmuramyl-(pentapeptide) pyrophosphoryl-undecaprenol N-acetylglucosamine transferase: 124654762.
XTP <=> Xanthosine 5'-phosphate. XTP + H2O <=> Xanthosine 5'-phosphate + Diphosphate (R02720, EC 3.6.1.66). Catalysed by XTP/dITP diphosphohydrolase: 124650638.
Pantetheine <=> Pantetheine 4'-phosphate. ATP + Pantetheine <=> ADP + Pantetheine 4'-phosphate (R02971, EC 2.7.1.33). Catalysed by type II pantothenate kinase: 124685246.
Leukotriene B4 <=> Leukotriene A4. Leukotriene A4 + H2O <=> Leukotriene B4 (R03057, EC 3.3.2.6). Catalysed by leukotriene-A4 hydrolase: 124680488.
3-Mercaptolactate <=> Mercaptopyruvate. 3-Mercaptolactate + NAD+ <=> Mercaptopyruvate + NADH + H+ (R03104, EC 1.1.1.27). Catalysed by L-lactate dehydrogenase: 124649000, 124649004, 124651332, 124651373, 124681374, 124684114, 124689390.
4-Trimethylammoniobutanal <=> 4-Trimethylammoniobutanoate. 4-Trimethylammoniobutanal + NAD+ + H2O <=> 4-Trimethylammoniobutanoate + NADH + H+ (R03283, EC 1.2.1.3). Catalysed by aldehyde dehydrogenase (NAD+): 124651603, 124652385, 124676766, 124676847, 124685338, 124687486, 124687521, 124688244, 124692476, 124707393; aldehyde dehydrogenase family 7 member A1: 124652846, 124657737.
1D-myo-Inositol 3,4,5,6-tetrakisphosphate <=> 1D-myo-Inositol 1,3,4,5,6-pentakisphosphate. ATP + 1D-myo-Inositol 3,4,5,6-tetrakisphosphate <=> ADP + 1D-myo-Inositol 1,3,4,5,6-pentakisphosphate (R03479, EC 2.7.1.134). Catalysed by inositol-1,3,4-trisphosphate 5/6-kinase / inositol-tetrakisphosphate 1-kinase: 124656745, 124657926, 124670877.
2-Hydroxyglutarate <=> 2-Oxoglutarate. 2-Hydroxyglutarate + FAD <=> 2-Oxoglutarate + FADH2 (R03534, EC 1.1.99.2). Catalysed by 2-hydroxyglutarate dehydrogenase: 124666855.
3'-AMP <=> Adenosine. 3'-AMP + H2O <=> Adenosine + Orthophosphate (R01562, EC 3.1.3.6). Catalysed by 5'/3'-nucleotidase: 124665406, 124677566.
3'-UMP <=> Uridine. 3'-UMP + H2O <=> Uridine + Orthophosphate (R01877, EC 3.1.3.6). Catalysed by 5'/3'-nucleotidase: 124665406, 124677566.
Carbamate <=> Carbamoyl phosphate. ATP + Carbamate <=> ADP + Carbamoyl phosphate (R01395, EC 6.3.5.5). Catalysed by carbamoyl-phosphate synthase large subunit: 124660418; carbamoyl-phosphate synthase small subunit: 124653432, 124654494.
L-Selenocysteine <=> L-Alanine + Hydrogen selenide. L-Selenocysteine + Reduced acceptor <=> Hydrogen selenide + L-Alanine + Acceptor (R03599, EC 4.4.1.16). Catalysed by cysteine desulfurase / selenocysteine lyase: 124703289.
(9Z,11E)-(13S)-13-Hydroperoxyoctadeca-9,11-dienoic acid <=> Linoleate. Linoleate + Oxygen <=> (9Z,11E)-(13S)-13-Hydroperoxyoctadeca-9,11-dienoic acid (R03626, EC 1.13.11.12). Catalysed by lipoxygenase: 124677673, 124687544, 124692003, 124692005, 124692006, 124693571, 124701207, 124708306.
Linoleate <=> Phosphatidylcholine. Phosphatidylcholine + H2O <=> 1-Acyl-sn-glycero-3-phosphocholine + Linoleate (R07064, EC 3.1.1.4). Catalysed by TAG lipase / steryl ester hydrolase / phospholipase A2 / LPA acyltransferase: 124660607.
Glutaminyl-tRNA <=> L-Glutamine. ATP + L-Glutamine + tRNA(Gln) <=> AMP + Diphosphate + Glutaminyl-tRNA (R03652, EC 6.1.1.18). Catalysed by glutaminyl-tRNA synthetase: 124661413, 124667795, 124693037.
Aminoacetone <=> Methylglyoxal. Aminoacetone + H2O + Oxygen <=> Methylglyoxal + Ammonia + Hydrogen peroxide (R02529, EC 1.4.3.21). Catalysed by primary-amine oxidase: 124652198, 124672575, 124672729, 124673834, 124674757, 124675541, 124676862, 124677054, 124678829, 124678830, 124678968, 124692745.
Tryparedoxin <=> Tryparedoxin disulfide. 2'-Deoxyribonucleoside diphosphate + Tryparedoxin disulfide + H2O <=> Ribonucleoside diphosphate + Tryparedoxin (R08363, EC 1.17.4.1). Catalysed by ribonucleoside-diphosphate reductase subunit M1: 124669991, 124681805, 124688827, 124688835; ribonucleoside-diphosphate reductase subunit M2: 124673029, 124675296, 124678627.
Protein lysine <=> Protein N6-methyl-L-lysine. Protein lysine + S-Adenosyl-L-methionine <=> Protein N6-methyl-L-lysine + S-Adenosyl-L-homocysteine (R03875, EC 2.1.1.354, 2.1.1.355, 2.1.1.356, 2.1.1.357, 2.1.1.368). Catalysed by [histone H3]-lysine9 N-trimethyltransferase EHMT: 124650974, 124656746; [histone H3]-lysine4/36 N-trimethyltransferase SMYD: 124703996; [histone H3]-lysine27 N-trimethyltransferase EZH2: 124702220; [histone H3]-lysine36 N-dimethyltransferase SETMAR: 124662849; [histone H3]-lysine9 N-dimethyltransferase: 124706768.
Protein N6-methyl-L-lysine <=> Protein N6,N6-dimethyl-L-lysine. S-Adenosyl-L-methionine + Protein N6-methyl-L-lysine <=> S-Adenosyl-L-homocysteine + Protein N6,N6-dimethyl-L-lysine (R04866, EC 2.1.1.354, 2.1.1.355, 2.1.1.356, 2.1.1.357, 2.1.1.368). Catalysed by [histone H3]-lysine9 N-trimethyltransferase EHMT: 124650974, 124656746; [histone H3]-lysine4/36 N-trimethyltransferase SMYD: 124703996; [histone H3]-lysine27 N-trimethyltransferase EZH2: 124702220; [histone H3]-lysine36 N-dimethyltransferase SETMAR: 124662849; [histone H3]-lysine9 N-dimethyltransferase: 124706768.
Protein N6,N6-dimethyl-L-lysine <=> Protein N6,N6,N6-trimethyl-L-lysine. S-Adenosyl-L-methionine + Protein N6,N6-dimethyl-L-lysine <=> S-Adenosyl-L-homocysteine + Protein N6,N6,N6-trimethyl-L-lysine (R04867, EC 2.1.1.354, 2.1.1.355, 2.1.1.356). Catalysed by [histone H3]-lysine9 N-trimethyltransferase EHMT: 124650974, 124656746; [histone H3]-lysine4/36 N-trimethyltransferase SMYD: 124703996; [histone H3]-lysine27 N-trimethyltransferase EZH2: 124702220.
